One subsystem of AGORA2 Escherichia coli DEC5D, a genome-scale metabolic model of Escherichia coli DEC5D, version 2.01: 15 reactions and 19 genes.

reaction | equation | compartment | EC | gene rule | PMID
2-dehydro-3-deoxy-6-phosphogalactonate aldolase | 2-Dehydro-3-deoxy-D-galactonate 6-phosphate <=> Glyceraldehyde 3-phosphate + Pyruvate | cytosol | 4.1.2.21 | BB99_RS05915 | -
Tagatose-bisphosphate aldolase | D-Tagatose 1,6-biphosphate <=> Dihydroxyacetone phosphate + Glyceraldehyde 3-phosphate | cytosol | 4.1.2.40 | BB99_RS05540 | -
galactose-6-phosphate isomerase | 6-Phospho-D-galactose <=> D-Tagatose 6-phosphate | cytosol | 5.3.1.26 | WP_000151715.1 or BB99_RS21505 | -
Galactitol-1-phosphate dehydrogenase | Galactitol 1-phosphate + NAD+ <=> H+ + NADH + D-Tagatose 6-phosphate | cytosol | 1.1.1.251 | (BB99_RS10740 or WP_000844213.1) or (WP_000844213.1 or BB99_RS10740) | -
galactitol-1-phosphate:NAD+ oxidoreductase | Galactitol 1-phosphate + NAD+ <=> L-Tagatose 6-phosphate + NADH | cytosol | - | BB99_RS10740 or WP_000844213.1 | -
3-Ketolactose galactohydrolase | 3-Ketolactose + H2O <=> 3-Keto-beta-D-galactose + beta D-glucose | cytosol | - | BB99_RS19925 | -
b-galactosidase | H2O + Lactose => D-Galactose + D-glucose | cytosol | 3.2.1.23 | BB99_RS19925 or BB99_RS19925 | -
D-Galactose:NAD+ 1-oxidoreductase | D-Galactose + H+ + NADH <=> galactitol + NAD+ | cytosol | - | WP_001186359.1 | -
D-Galactose:NADP+ 1-Oxidoreductase | D-Galactose + H+ + NADPH <=> galactitol + NADP+ | cytosol | 1.1.1.21 | WP_001186359.1 | -
Galactokinase | ATP + D-Galactose => ADP + D-galactopyranose 1-phosphate + H+ | cytosol | 2.7.1.6 | BB99_RS17705 or WP_000053423.1 | -
Galactose-1-Phosphate Uridylyltransferase | D-galactopyranose 1-phosphate + H+ + UTP <=> Diphosphate + UDP-D-galactose(2-) | cytosol | 2.7.7.10, 2.7.7.64 | WP_000191541.1 or BB99_RS17700 | -
UDPglucose 4-Epimerase | UDPglucose <=> UDP-D-galactose(2-) | cytosol | 5.1.3.2 | WP_001265443.1 or BB99_RS11005 or BB99_RS17695 | -
UDPglucose-Hexose-1-Phosphate Uridylyltransferase | D-galactopyranose 1-phosphate + UDPglucose <=> D-Glucose 1-phosphate + UDP-D-galactose(2-) | cytosol | 2.7.7.12 | - | -
UTP-Glucose-1-Phosphate Uridylyltransferase | D-Glucose 1-phosphate + H+ + UTP <=> Diphosphate + UDPglucose | cytosol | 2.7.7.9 | BB99_RS15175 or WP_000718995.1 or BB99_RS11010 | -
1,4-Lactone hydroxyacylhydrolase | 1,4-Lactone + H2O <=> 4-Hydroxyacid + H+ | cytosol | - | WP_000635545.1 | -

Subsystem: Galactose metabolism